2-Oxocarboxylic acid metabolism - Pantoea anthophila
KEGG pathway pano01210
Organism: Pantoea anthophila (Prokaryotes > Bacteria > Enterobacteria > Pantoea)
The steps and any description are KEGG's general ones. This genome's genes are matched to them by orthology.
Only part of this genome's gene assignments is listed here.
Class: Pathway map

## Valine/isoleucine biosynthesis, pyruvate => valine / 2-oxobutanoate => isoleucine (module M00019, complete in this genome)
1. Pyruvate => (S)-2-Acetolactate. (S)-2-Acetolactate + CO2 <=> 2 Pyruvate (R00226, EC 2.2.1.6). Catalysed by acetolactate synthase I/II/III large subunit: ilvG (OJ965_03550), ilvI (OJ965_17780), alsS (OJ965_20930); acetolactate synthase I/III small subunit: ilvN (OJ965_17775); acetolactate synthase II small subunit: ilvM (OJ965_03555).
2. (S)-2-Acetolactate <=> 3-Hydroxy-3-methyl-2-oxobutanoic acid (R05071, EC 1.1.1.86). Catalysed by ketol-acid reductoisomerase: ilvC (OJ965_03580).
3. 3-Hydroxy-3-methyl-2-oxobutanoic acid => (R)-2,3-Dihydroxy-3-methylbutanoate. (R)-2,3-Dihydroxy-3-methylbutanoate + NADP+ <=> 3-Hydroxy-3-methyl-2-oxobutanoic acid + NADPH + H+ (R04440, EC 1.1.1.86). Catalysed by ketol-acid reductoisomerase: ilvC.
  Alternative to steps 2-3: (S)-2-Acetolactate => (R)-2,3-Dihydroxy-3-methylbutanoate. (R)-2,3-Dihydroxy-3-methylbutanoate + NADP+ <=> (S)-2-Acetolactate + NADPH + H+ (R04439, EC 1.1.1.86). Catalysed by ketol-acid reductoisomerase: ilvC.
4. (R)-2,3-Dihydroxy-3-methylbutanoate => 3-Methyl-2-oxobutanoic acid. (R)-2,3-Dihydroxy-3-methylbutanoate <=> 3-Methyl-2-oxobutanoic acid + H2O (R04441, EC 4.2.1.9). Catalysed by dihydroxy-acid dehydratase: ilvD (OJ965_03565).
5. 3-Methyl-2-oxobutanoic acid <=> L-Valine. L-Valine + 2-Oxoglutarate <=> 3-Methyl-2-oxobutanoic acid + L-Glutamate (R01214, EC 2.6.1.42). Catalysed by branched-chain amino acid aminotransferase: OJ965_03560.
6. New starting compound: 2-Oxobutanoate => (S)-2-Aceto-2-hydroxybutanoate. Pyruvate + 2-Oxobutanoate <=> (S)-2-Aceto-2-hydroxybutanoate + CO2 (R08648, EC 2.2.1.6). Catalysed by acetolactate synthase I/II/III large subunit: ilvG, ilvI, alsS; acetolactate synthase I/III small subunit: ilvN; acetolactate synthase II small subunit: ilvM.
7. (S)-2-Aceto-2-hydroxybutanoate <=> (R)-3-Hydroxy-3-methyl-2-oxopentanoate (R05069, EC 1.1.1.86). Catalysed by ketol-acid reductoisomerase: ilvC.
8. (R)-3-Hydroxy-3-methyl-2-oxopentanoate => (R)-2,3-Dihydroxy-3-methylpentanoate. (R)-2,3-Dihydroxy-3-methylpentanoate + NADP+ <=> (R)-3-Hydroxy-3-methyl-2-oxopentanoate + NADPH + H+ (R05068, EC 1.1.1.86). Catalysed by ketol-acid reductoisomerase: ilvC.
9. (R)-2,3-Dihydroxy-3-methylpentanoate => (S)-3-Methyl-2-oxopentanoic acid. (R)-2,3-Dihydroxy-3-methylpentanoate <=> (S)-3-Methyl-2-oxopentanoic acid + H2O (R05070, EC 4.2.1.9). Catalysed by dihydroxy-acid dehydratase: ilvD.
10. (S)-3-Methyl-2-oxopentanoic acid <=> L-Isoleucine. L-Isoleucine + 2-Oxoglutarate <=> (S)-3-Methyl-2-oxopentanoic acid + L-Glutamate (R02199, EC 2.6.1.42). Catalysed by branched-chain amino acid aminotransferase: OJ965_03560.

## Citrate cycle, first carbon oxidation, oxaloacetate => 2-oxoglutarate (module M00010, complete in this genome)
1. Oxaloacetate + Acetyl-CoA => Citrate. Citrate + CoA <=> Acetyl-CoA + H2O + Oxaloacetate (R00351, EC 2.3.3.1). Catalysed by citrate synthase: OJ965_15635.
2. Citrate => Isocitrate. Citrate <=> cis-Aconitate + H2O (R01325, EC 4.2.1.3). Catalysed by aconitate hydratase: acnA (OJ965_11120); aconitate hydratase 2 / 2-methylisocitrate dehydratase: acnB (OJ965_17560). Then: Isocitrate <=> cis-Aconitate + H2O (R01900, EC 4.2.1.3). Catalysed by aconitate hydratase: acnA; aconitate hydratase 2 / 2-methylisocitrate dehydratase: acnB. Alternatively: Citrate <=> Isocitrate (R01324, EC 4.2.1.3). Catalysed by aconitate hydratase: acnA; aconitate hydratase 2 / 2-methylisocitrate dehydratase: acnB.
3. Isocitrate => 2-Oxoglutarate. Isocitrate + NADP+ <=> Oxalosuccinate + NADPH + H+ (R01899, EC 1.1.1.42). Catalysed by isocitrate dehydrogenase: icd (OJ965_13715). Then: Oxalosuccinate <=> 2-Oxoglutarate + CO2 (R00268, EC 1.1.1.42). Catalysed by isocitrate dehydrogenase: icd. Alternatively: Isocitrate + NADP+ <=> 2-Oxoglutarate + CO2 + NADPH + H+ (R00267, EC 1.1.1.42). Catalysed by isocitrate dehydrogenase: icd.

## Ornithine biosynthesis, glutamate => ornithine (module M00028, complete in this genome)
1. L-Glutamate => N-Acetyl-L-glutamate. Acetyl-CoA + L-Glutamate <=> CoA + N-Acetyl-L-glutamate (R00259, EC 2.3.1.1). Catalysed by amino-acid N-acetyltransferase: argA (OJ965_06405).
2. N-Acetyl-L-glutamate => N-Acetyl-L-glutamate 5-phosphate. ATP + N-Acetyl-L-glutamate <=> ADP + N-Acetyl-L-glutamate 5-phosphate (R02649, EC 2.7.2.8). Catalysed by acetylglutamate kinase: argB (OJ965_03440).
3. N-Acetyl-L-glutamate 5-phosphate => N-Acetyl-L-glutamate 5-semialdehyde. N-Acetyl-L-glutamate 5-semialdehyde + Orthophosphate + NADP+ <=> N-Acetyl-L-glutamate 5-phosphate + NADPH + H+ (R03443, EC 1.2.1.38). Catalysed by N-acetyl-gamma-glutamyl-phosphate reductase: argC (OJ965_03435).
4. N-Acetyl-L-glutamate 5-semialdehyde => N-Acetylornithine. N-Acetylornithine + 2-Oxoglutarate <=> N-Acetyl-L-glutamate 5-semialdehyde + L-Glutamate (R02283, EC 2.6.1.11). Catalysed by acetylornithine/N-succinyldiaminopimelate aminotransferase: OJ965_04500.
5. N-Acetylornithine => L-Ornithine. N-Acetylornithine + H2O <=> Acetate + L-Ornithine (R00669, EC 3.5.1.16). Catalysed by acetylornithine deacetylase: argE (OJ965_03430).

## Leucine biosynthesis, 2-oxoisovalerate => 2-oxoisocaproate (module M00432, complete in this genome)
1. 3-Methyl-2-oxobutanoic acid + Acetyl-CoA => alpha-Isopropylmalate. alpha-Isopropylmalate + CoA <=> Acetyl-CoA + 3-Methyl-2-oxobutanoic acid + H2O (R01213, EC 2.3.3.13). Catalysed by 2-isopropylmalate synthase: leuA (OJ965_12085), leuA (OJ965_17785).
2. alpha-Isopropylmalate => (2R,3S)-3-Isopropylmalate. alpha-Isopropylmalate <=> 2-Isopropylmaleate + H2O (R03968, EC 4.2.1.33). Catalysed by 3-isopropylmalate/(R)-2-methylmalate dehydratase large subunit: leuC (OJ965_17795); 3-isopropylmalate/(R)-2-methylmalate dehydratase small subunit: leuD (OJ965_17800). Then: (2R,3S)-3-Isopropylmalate <=> 2-Isopropylmaleate + H2O (R04001, EC 4.2.1.33). Catalysed by 3-isopropylmalate/(R)-2-methylmalate dehydratase large subunit: leuC; 3-isopropylmalate/(R)-2-methylmalate dehydratase small subunit: leuD.
3. (2R,3S)-3-Isopropylmalate => 4-Methyl-2-oxopentanoate. (2R,3S)-3-Isopropylmalate + NAD+ <=> (2S)-2-Isopropyl-3-oxosuccinate + NADH + H+ (R04426, EC 1.1.1.85). Catalysed by 3-isopropylmalate dehydrogenase: leuB (OJ965_17790). Then: 4-Methyl-2-oxopentanoate + CO2 <=> (2S)-2-Isopropyl-3-oxosuccinate (R01652). Non-enzymatic.

## Ectoine biosynthesis, aspartate => ectoine (module M00033, partly present)
1. L-Aspartate => 4-Phospho-L-aspartate. ATP + L-Aspartate <=> ADP + 4-Phospho-L-aspartate (R00480, EC 2.7.2.4). Catalysed by aspartate kinase: lysC (OJ965_19635).
2. 4-Phospho-L-aspartate => L-Aspartate 4-semialdehyde. L-Aspartate 4-semialdehyde + Orthophosphate + NADP+ <=> 4-Phospho-L-aspartate + NADPH + H+ (R02291, EC 1.2.1.11). Catalysed by aspartate-semialdehyde dehydrogenase: asd (OJ965_04185).
3. L-Aspartate 4-semialdehyde => L-2,4-Diaminobutanoate. L-Glutamate + L-Aspartate 4-semialdehyde <=> 2-Oxoglutarate + L-2,4-Diaminobutanoate (R06977, EC 2.6.1.76). Catalysed by diaminobutyrate-2-oxoglutarate transaminase: OJ965_01580.
4. L-2,4-Diaminobutanoate => N(gamma)-Acetyldiaminobutyrate. Reaction R06978.
5. N(gamma)-Acetyldiaminobutyrate => Ectoine. Reaction R06979.

## Isoleucine biosynthesis, pyruvate => 2-oxobutanoate (module M00535, partly present)
1. Pyruvate => (R)-2-Methylmalate. Reaction R07399.
2. (R)-2-Methylmalate => 2-Methylmaleate. (R)-2-Methylmalate <=> 2-Methylmaleate + H2O (R03896, EC 4.2.1.35). Catalysed by 3-isopropylmalate/(R)-2-methylmalate dehydratase large subunit: leuC; 3-isopropylmalate/(R)-2-methylmalate dehydratase small subunit: leuD.
3. 2-Methylmaleate => D-erythro-3-Methylmalate. 2-Methylmaleate + H2O <=> D-erythro-3-Methylmalate (R03898, EC 4.2.1.35). Catalysed by 3-isopropylmalate/(R)-2-methylmalate dehydratase large subunit: leuC; 3-isopropylmalate/(R)-2-methylmalate dehydratase small subunit: leuD.
4. D-erythro-3-Methylmalate => 2-Oxobutanoate. 2-Oxobutanoate + CO2 + NADH + H+ <=> D-erythro-3-Methylmalate + NAD+ (R00994, EC 1.1.1.85). Catalysed by 3-isopropylmalate dehydrogenase: leuB.

## Further reactions
  2-Oxoglutarate <=> L-Glutamate. L-Alanine + 2-Oxoglutarate <=> Pyruvate + L-Glutamate (R00258, EC 2.6.1.2). Catalysed by alanine-synthesizing transaminase: OJ965_08395.
  Links 2-Oxoglutarate + L-Phenylalanine and L-Glutamate + Phenylpyruvate. L-Phenylalanine + 2-Oxoglutarate <=> Phenylpyruvate + L-Glutamate (R00694, EC 2.6.1.1). Catalysed by aspartate aminotransferase: OJ965_14595.
  Links 2-Oxoglutarate + L-Tyrosine and L-Glutamate + 3-(4-Hydroxyphenyl)pyruvate. L-Tyrosine + 2-Oxoglutarate <=> 3-(4-Hydroxyphenyl)pyruvate + L-Glutamate (R00734, EC 2.6.1.1). Catalysed by aspartate aminotransferase: OJ965_14595.
  2-Oxoglutarate => Succinyl-CoA. 2-Oxoglutarate + CoA + NAD+ <=> Succinyl-CoA + CO2 + NADH + H+ (R08549, EC 1.2.1.105). Catalysed by 2-oxoglutarate dehydrogenase E1 component: sucA (OJ965_15610); dihydrolipoyl dehydrogenase: lpdA (OJ965_17585); 2-oxoglutarate dehydrogenase E2 component (dihydrolipoamide succinyltransferase): odhB (OJ965_15605).
  2-Oxoadipate => Glutaryl-CoA. 2-Oxoadipate + CoA + NAD+ <=> Glutaryl-CoA + CO2 + NADH + H+ (R01933, EC 1.2.1.-). Catalysed by dihydrolipoyl dehydrogenase: lpdA; 2-oxoglutarate dehydrogenase E2 component (dihydrolipoamide succinyltransferase): odhB.
  Pyruvate => Acetyl-CoA. Pyruvate + CoA + NAD+ <=> Acetyl-CoA + CO2 + NADH + H+ (R00209, EC 1.2.1.104). Catalysed by pyruvate dehydrogenase E1 component: aceE (OJ965_17595); dihydrolipoyl dehydrogenase: lpdA; pyruvate dehydrogenase E2 component (dihydrolipoyllysine-residue acetyltransferase): aceF (OJ965_17590).
  (S)-2-Acetolactate => (R)-Acetoin. (S)-2-Acetolactate <=> (R)-Acetoin + CO2 (R02948, EC 4.1.1.5). Catalysed by acetolactate decarboxylase: budA (OJ965_20925).
  3-Methyl-2-oxobutanoic acid => 2-Methylpropanoyl-CoA. 3-Methyl-2-oxobutanoic acid + CoA + NAD+ <=> 2-Methylpropanoyl-CoA + CO2 + NADH + H+ (R01210, EC 1.2.1.25). Catalysed by dihydrolipoyl dehydrogenase: lpdA.
  2-Oxobutanoate <=> (S)-2-Aminobutanoate. (S)-2-Aminobutanoate + 2-Oxoglutarate <=> 2-Oxobutanoate + L-Glutamate (R10991, EC 2.6.1.42). Catalysed by branched-chain amino acid aminotransferase: OJ965_03560.
  (S)-3-Methyl-2-oxopentanoic acid => (S)-2-Methylbutanoyl-CoA. (S)-3-Methyl-2-oxopentanoic acid + CoA + NAD+ <=> (S)-2-Methylbutanoyl-CoA + CO2 + NADH + H+ (R03171, EC 1.2.1.25). Catalysed by dihydrolipoyl dehydrogenase: lpdA.
  Oxaloacetate <=> L-Aspartate. L-Aspartate + 2-Oxoglutarate <=> Oxaloacetate + L-Glutamate (R00355, EC 2.6.1.1). Catalysed by aspartate aminotransferase: OJ965_14595.
  alpha-Isopropylmalate => (2R,3S)-3-Isopropylmalate. (2R,3S)-3-Isopropylmalate <=> alpha-Isopropylmalate (R10170, EC 4.2.1.33). Catalysed by 3-isopropylmalate/(R)-2-methylmalate dehydratase large subunit: leuC; 3-isopropylmalate/(R)-2-methylmalate dehydratase small subunit: leuD.
  (2R,3S)-3-Isopropylmalate => 4-Methyl-2-oxopentanoate. (2R,3S)-3-Isopropylmalate + NAD+ <=> 4-Methyl-2-oxopentanoate + CO2 + NADH + H+ (R10052, EC 1.1.1.85). Catalysed by 3-isopropylmalate dehydrogenase: leuB.
  4-Methyl-2-oxopentanoate <=> L-Leucine. L-Leucine + 2-Oxoglutarate <=> 4-Methyl-2-oxopentanoate + L-Glutamate (R01090, EC 2.6.1.42). Catalysed by branched-chain amino acid aminotransferase: OJ965_03560.
  4-Methyl-2-oxopentanoate => 3-Methylbutanoyl-CoA. 4-Methyl-2-oxopentanoate + CoA + NAD+ <=> 3-Methylbutanoyl-CoA + CO2 + NADH + H+ (R01651, EC 1.2.1.25). Catalysed by dihydrolipoyl dehydrogenase: lpdA.
  2-(2'-Methylthio)ethylmalic acid <=> 3-(2'-Methylthio)ethylmalic acid (R08620, EC 4.2.1.170). Catalysed by 3-isopropylmalate/(R)-2-methylmalate dehydratase large subunit: leuC.
  Links 2-Oxo-5-methylthiopentanoic acid and Homomethionine. 2-Oxo-5-methylthiopentanoic acid + L-Amino acid <=> Homomethionine + 2-Oxo acid (R08622, EC 2.6.1.-). Catalysed by branched-chain amino acid aminotransferase: OJ965_03560.
  2-(3'-Methylthio)propylmalic acid <=> 3-(3'-Methylthio)propylmalic acid (R08624, EC 4.2.1.170). Catalysed by 3-isopropylmalate/(R)-2-methylmalate dehydratase large subunit: leuC.
  Links 2-Oxo-6-methylthiohexanoic acid and Dihomomethionine. 2-Oxo-6-methylthiohexanoic acid + L-Amino acid <=> Dihomomethionine + 2-Oxo acid (R08626, EC 2.6.1.-). Catalysed by branched-chain amino acid aminotransferase: OJ965_03560.
  2-(4'-Methylthio)butylmalic acid <=> 3-(4'-Methylthio)butylmalic acid (R08628, EC 4.2.1.170). Catalysed by 3-isopropylmalate/(R)-2-methylmalate dehydratase large subunit: leuC.
  2-(5'-Methylthio)pentylmalic acid <=> 3-(5'-Methylthio)pentylmalic acid (R08634, EC 4.2.1.170). Catalysed by 3-isopropylmalate/(R)-2-methylmalate dehydratase large subunit: leuC.
  2-(6'-Methylthio)hexylmalic acid <=> 3-(6'-Methylthio)hexylmalic acid (R08641, EC 4.2.1.170). Catalysed by 3-isopropylmalate/(R)-2-methylmalate dehydratase large subunit: leuC.
  2-(7'-Methylthio)heptylmalic acid <=> 3-(7'-Methylthio)heptylmalic acid (R08645, EC 4.2.1.170). Catalysed by 3-isopropylmalate/(R)-2-methylmalate dehydratase large subunit: leuC.

## Modules complete in this genome
  Valine/isoleucine biosynthesis, pyruvate => valine / 2-oxobutanoate => isoleucine (M00019)
  Ornithine biosynthesis, glutamate => ornithine (M00028)
  Citrate cycle, first carbon oxidation, oxaloacetate => 2-oxoglutarate (M00010)
  Citrate cycle, second carbon oxidation, 2-oxoglutarate => oxaloacetate (M00011)
  Leucine biosynthesis, 2-oxoisovalerate => 2-oxoisocaproate (M00432)
  Pyruvate oxidation, pyruvate => acetyl-CoA (M00307)
